iJL208 with inactive CHTNDAe (jclachance/iJL208): genome-scale metabolic model of an organism or community that the file does not name
File iJL208_2019_09_10_16:51:11.json in the GitHub repository jclachance/iJL208.

The model has 363 reactions, 347 metabolites and 201 genes. Metabolites by compartment: cytosol 263, extracellular space 84.

Subsystems (reactions, genes):
- Extracellular exchange: 81, 0
- Transport: 64, 42
- Nucleotide Salvage Pathway: 62, 31
- tRNA Charging: 22, 26
- Amino acid salvage: 17, 7
- Cofactor and Prosthetic Group Biosynthesis: 16, 14
- Membrane Lipid Metabolism: 15, 13
- Inorganic Ion Transport and Metabolism: 14, 11
- Glycolysis/Gluconeogenesis: 12, 15
- Alternate Carbon Metabolism: 11, 13
- Cell Enveloppe Biosynthesis: 10, 4
- Reactions with no subsystem: 10, 2
- Glycerophospholipid Metabolism: 5, 4
- Folate Metabolism: 5, 3
- Pentose Phosphate Pathway: 5, 5
- Pyruvate Metabolism: 3, 3
- Intracellular demand: 3, 0
- Oxydoreduction balance: 3, 2
- Exchange and demand reactions: 2, 0
- Biomass and maintenance functions: 1, 0
- Energy Metabolism: 1, 8
- Sulfur Metabolism: 1, 1

Biomass reaction Biomass objective function: 0.501149 L-Alanyl-tRNA(Ala) + 0.10969 L-Arginyl-tRNA(Arg) + 0.237151 L-Asparaginyl-tRNA(Asn) + 0.215942 L-Aspartyl-tRNA(Asp) + 0.264309 ATP + 0.100758 CTP + 0.0225456 L-Cysteinyl-tRNA(Cys) + 0.0181164 dATP + 0.00726675 dCTP + 0.00638056 dGTP + 0.018655 dTTP + 0.286069 L-Glutamyl-tRNA(Glu) + 0.524201 Glycyl-tRNA(Gly) + 0.116568 GTP + 0.0462917 L-Histidyl-tRNA(His) + 0.349182 L-Isoleucyl-tRNA(Ile) + 0.33252 L-Leucyl-tRNA(Leu) + 0.373455 L-Lysine-tRNA (Lys) + 0.0884883 L-Methionyl-tRNA (Met) + 0.11983 L-Phenylalanyl-tRNA(Phe) + 0.137718 L-Prolyl-tRNA(Pro) + 0.303266 L-Seryl-tRNA(Ser) + 0.266496 L-Threonyl-tRNA(Thr) + 0.0167442 L-Tryptophanyl-tRNA(Trp) + 0.0821225 L-Tyrosyl-tRNA(Tyr) + 0.211314 UTP + 0.331687 L-Valyl-tRNA(Val) => 0.692949 Diphosphate + 0.501149 tRNA(Ala) + 0.10969 tRNA(Arg) + 0.237151 tRNA(Asn) + 0.215942 tRNA(Asp) + 0.0225456 tRNA(Cys) + 0.286069 tRNA (Glu) + 0.524201 tRNA(Gly) + 0.0462917 tRNA(His) + 0.349182 tRNA(Ile) + 0.33252 tRNA(Leu) + 0.373455 tRNA(Lys) + 0.0884883 tRNA(Met) + 0.11983 tRNA(Phe) + 0.137718 tRNA(Pro) + 0.303266 tRNA(Ser) + 0.266496 tRNA(Thr) + 0.0167442 tRNA(Trp) + 0.0821225 tRNA(Tyr) + 0.331687 tRNA(Val)

Biomass reaction Biomass objective function: 0.501149 L-Alanyl-tRNA(Ala) + 0.10969 L-Arginyl-tRNA(Arg) + 0.237151 L-Asparaginyl-tRNA(Asn) + 0.215942 L-Aspartyl-tRNA(Asp) + 5.26431 ATP + 0.022683 Calcium + 0.0256421 Chloride + 0.0154258 Co2+ + 0.100758 CTP + 0.0225456 L-Cysteinyl-tRNA(Cys) + 0.0181164 dATP + 0.00726675 dCTP + 0.00638056 dGTP + 0.018655 dTTP + 0.286069 L-Glutamyl-tRNA(Glu) + 0.524201 Glycyl-tRNA(Gly) + 0.116568 GTP + 5 H2O + 0.0462917 L-Histidyl-tRNA(His) + 0.349182 L-Isoleucyl-tRNA(Ile) + 0.0232514 potassium + 0.33252 L-Leucyl-tRNA(Leu) + 0.373455 L-Lysine-tRNA (Lys) + 0.0884883 L-Methionyl-tRNA (Met) + 0.0374035 magnesium + 0.0165476 Mn2+ + 0.00568403 Molybdate + 0.0395433 Sodium + 0.01 Nicotinamide adenine dinucleotide + 0.01 Nicotinamide adenine dinucleotide - reduced + 0.01 Nicotinamide adenine dinucleotide phosphate + 0.01 Nicotinamide adenine dinucleotide phosphate - reduced + 0.0503974 Ammonium + 0.0154888 Nickel + 0.11983 L-Phenylalanyl-tRNA(Phe) + 0.137718 L-Prolyl-tRNA(Pro) + 0.303266 L-Seryl-tRNA(Ser) + 0.266496 L-Threonyl-tRNA(Thr) + 0.0167442 L-Tryptophanyl-tRNA(Trp) + 0.0821225 L-Tyrosyl-tRNA(Tyr) + 0.211314 UTP + 0.331687 L-Valyl-tRNA(Val) + 0.0138986 Zinc => 5 ADP + 5 H+ + 5 Phosphate + 0.0504187 Diphosphate + 0.501149 tRNA(Ala) + 0.10969 tRNA(Arg) + 0.237151 tRNA(Asn) + 0.215942 tRNA(Asp) + 0.0225456 tRNA(Cys) + 0.286069 tRNA (Glu) + 0.524201 tRNA(Gly) + 0.0462917 tRNA(His) + 0.349182 tRNA(Ile) + 0.33252 tRNA(Leu) + 0.373455 tRNA(Lys) + 0.0884883 tRNA(Met) + 0.11983 tRNA(Phe) + 0.137718 tRNA(Pro) + 0.303266 tRNA(Ser) + 0.266496 tRNA(Thr) + 0.0167442 tRNA(Trp) + 0.0821225 tRNA(Tyr) + 0.331687 tRNA(Val)